Transport in an organism or community that the file does not name
Subsystem of 1496.2355.PATRIC.KEGGprot.bhi (csbl/cdifficile_diet_interactions), a genome-scale metabolic model of an organism or community that the file does not name. It holds 41 reactions.
The model file names no subsystems; reactions are grouped by the subsystem or pathway that their identifiers have in BiGG, VMH, KEGG or MetaCyc, so a group may be only a fragment of its pathway.

reaction | equation | compartment | EC | gene rule | PMID
L-tyrosine transport via diffusion (extracellular to periplasm) | L-Tyrosine [extracellular] <-> L-Tyrosine [cytosol] | several | - | - | -
cytosine transport via diffusion (extracellular to periplasm) | Cytosine [extracellular] <-> Cytosine [cytosol] | several | - | - | -
TRANS-RXN0-240.cp | BIOT [extracellular] <-> BIOT [cytosol] | several | - | - | -
Hypoxanthine transport via diffusion (extracellular to periplasm) | HYXN [extracellular] <-> HYXN [cytosol] | several | - | - | -
Nicotinamide Transport | Nicotinamide [extracellular] <-> Nicotinamide [cytosol] | several | - | - | -
L-lysine transport via diffusion (extracellular to periplasm) | L-Lysine [extracellular] <-> L-Lysine [cytosol] | several | - | - | -
Nitrite reductase (Menaquinol-8) | H+ [extracellular] + Nitrite [extracellular] + 3 Menaquinol 8 [extracellular] -> 3 Menaquinone 8 [cytosol] + 2 H2O [cytosol] + NH3 [cytosol] | several | - | - | -
Trithionate Reductase | Trithionate [extracellular] + Menaquinol 8 [extracellular] <-> Sulfite [cytosol] + H2S2O3 [cytosol] + Menaquinone 8 [cytosol] | several | - | - | -
sulfate transport exchange via proton symport | Sulfite [extracellular] + H+ [extracellular] <-> H+ [cytosol] + Sulfite [cytosol] | several | - | - | -
Cotransport of L-histidine and H+ | 2 L-Histidine [extracellular] + 2 H+ [extracellular] <-> 2 H+ [cytosol] + 2 L-Histidine [cytosol] | several | - | - | -
calcium (Ca+2) transport via diffusion (extracellular to periplasm) | Ca2+ [extracellular] <-> Ca2+ [cytosol] | several | - | - | -
magnesium transport in/out via permease (no H+) | Mg [extracellular] <-> Mg [cytosol] | several | 1.A.35.-.- | - | -
MAN6P transport in/out via proton symport | D-mannose-6-phosphate [extracellular] + H+ [extracellular] <-> H+ [cytosol] + D-mannose-6-phosphate [cytosol] | several | - | - | -
Mannose-6-phosphate transport via phosphate antiport (periplasm) | 2 Phosphate [extracellular] + D-mannose-6-phosphate [extracellular] <-> 2 Phosphate [cytosol] + D-mannose-6-phosphate [cytosol] | several | - | - | -
tryptophan uptake | L-Tryptophan [extracellular] <-> L-Tryptophan [cytosol] | several | - | - | -
Pantothenate transport via diffusion (extracellular to periplasm) | PAN [extracellular] <-> PAN [cytosol] | several | - | - | -
- | L-Glutamate [extracellular] + L-Proline [extracellular] <-> L-Glutamate [cytosol] + L-Proline [cytosol] | several | - | - | -
Aspartate-glutamate transporter | L-Glutamate [extracellular] + L-Aspartate [extracellular] <-> L-Glutamate [cytosol] + L-Aspartate [cytosol] | several | - | - | -
Folate Transport (Plasma Membrane) | Folate [extracellular] <-> Folate [cytosol] | several | - | - | -
Riboflavin permease | Riboflavin [extracellular] <-> Riboflavin [cytosol] | several | - | - | -
RXN0-5267.cp | 4 H+ [extracellular] <-> 4 H+ [cytosol] | several | - | - | -
cobalt (Co+2) transport via diffusion (extracellular to periplasm) | Co2+ [extracellular] <-> Co2+ [cytosol] | several | - | - | -
L-isoleucine transport via diffusion (extracellular to periplasm) | L-Isoleucine [extracellular] <-> L-Isoleucine [cytosol] | several | - | - | -
manganese transport in via permease (no H+) | Mn2+ [extracellular] <-> Mn2+ [cytosol] | several | - | - | -
Cotransport of L-phenylalanine and H+ | 2 L-Phenylalanine [extracellular] + 2 H+ [extracellular] <-> 2 L-Phenylalanine [cytosol] + 2 H+ [cytosol] | several | - | - | -
Cotransport of L-methionine and H+ | 2 L-Methionine [extracellular] + 2 H+ [extracellular] <-> 2 L-Methionine [cytosol] + 2 H+ [cytosol] | several | - | - | -
sucrose transport transport via diffusion (extracellular to periplasm) | Sucrose [extracellular] <-> Sucrose [cytosol] | several | - | - | -
Vitamin B6 Transport (Plasma Membrane) | Pyridoxol [extracellular] <-> Pyridoxol [cytosol] | several | - | - | -
L-arginine transport via diffusion (extracellular to periplasm) | L-Arginine [extracellular] <-> L-Arginine [cytosol] | several | - | - | -
sodium independent glutamine/arginine exchange | L-Arginine [extracellular] + L-Glutamine [extracellular] <-> L-Arginine [cytosol] + L-Glutamine [cytosol] | several | - | - | -
Cotransport of L-leucine and H+ | 2 L-Leucine [extracellular] + 2 H+ [extracellular] <-> 2 H+ [cytosol] + 2 L-Leucine [cytosol] | several | - | - | -
Chloride/Proton Antiport | 2 Cl- [extracellular] + H+ [extracellular] <-> H+ [cytosol] + 2 Cl- [cytosol] | several | - | - | -
Trans-Rxnbwi-115362.Ce.Maizeexp.Val_Val | L-Valine [extracellular] <-> L-Valine [cytosol] | several | - | - | -
sodium proton antiporter (H:NA is 1.5) | 3 H+ [extracellular] + 2 Na+ [extracellular] <-> 3 H+ [cytosol] + 2 Na+ [cytosol] | several | - | - | -
Cotransport of L-serine and H+ | 2 L-Serine [extracellular] + 2 H+ [extracellular] <-> 2 L-Serine [cytosol] + 2 H+ [cytosol] | several | - | - | -
Trans-Rxnbwi-115637.Ce.Maizeexp.Thr_Thr | H+ [extracellular] + L-Threonine [extracellular] <-> H+ [cytosol] + L-Threonine [cytosol] | several | - | - | -
Cotransport of L-alanine and H+ | 2 L-Alanine [extracellular] + 2 H+ [extracellular] <-> 2 L-Alanine [cytosol] + 2 H+ [cytosol] | several | - | - | -
L-asparagine transport via ABC system (periplasm) | H2O [extracellular] + ATP [cytosol] + L-Asparagine [extracellular] -> ADP [cytosol] + Phosphate [cytosol] + H+ [cytosol] + L-Asparagine [cytosol] | several | 3.6.3.21 | - | -
Cotransport of L-cysteine and H+ | 2 H+ [extracellular] + 2 L-Cysteine [extracellular] <-> 2 H+ [cytosol] + 2 L-Cysteine [cytosol] | several | - | - | -
Cotransport of L-glycine and H+ | 2 Glycine [extracellular] + 2 H+ [extracellular] <-> 2 Glycine [cytosol] + 2 H+ [cytosol] | several | - | - | -
D-Glucose Transport Via Pep:Pyr Pts | D-Glucose [extracellular] + Phosphoenolpyruvate [cytosol] -> Pyruvate [cytosol] + D-glucose-6-phosphate [cytosol] | several | - | - | -